Fatty acid activation (endoplasmic reticular) in Homo sapiens
Subsystem of Recon4_OVCA (SysBioChalmers/EnzymeConstrained_humanModels), a genome-scale metabolic model of Homo sapiens. It holds 55 reactions and 10 genes.

- AMP + lauroyl-CoA + PPi <=> ATP + CoA + lauric acid in the endoplasmic reticulum. Long-Chain-Fatty-Acid Coenzyme A Ligase (EC 6.2.1.3), encoded by ACSL4 or ACSBG1 or ACSL3 or ACSBG2 or SLC27A2 or ACSL1 or ACSL6 or ACSL5.
- AMP + PPi + tridecanoyl-CoA <=> ATP + CoA + tridecylic acid in the endoplasmic reticulum. Long-Chain-Fatty-Acid Coenzyme A Ligase (EC 6.2.1.3), encoded by ACSL4 or ACSBG1 or ACSL3 or ACSBG2 or SLC27A2 or ACSL1 or ACSL6 or ACSL5.
- AMP + myristoyl-CoA + PPi <=> ATP + CoA + myristic acid in the endoplasmic reticulum. Long-Chain-Fatty-Acid Coenzyme A Ligase (EC 6.2.1.3), encoded by ACSL4 or ACSBG1 or ACSL3 or ACSBG2 or SLC27A2 or ACSL1 or ACSL6 or ACSL5.
- 5-tetradecenoyl-CoA + AMP + PPi <=> ATP + CoA + physeteric acid in the endoplasmic reticulum. Long-Chain-Fatty-Acid Coenzyme A Ligase (EC 6.2.1.3), encoded by ACSL4 or ACSBG1 or ACSL3 or ACSBG2 or SLC27A2 or ACSL1 or ACSL6 or ACSL5.
- (9E)-tetradecenoic acid + ATP + CoA <=> (9E)-tetradecenoyl-CoA + AMP + PPi in the endoplasmic reticulum. Long-Chain-Fatty-Acid Coenzyme A Ligase (EC 6.2.1.3), encoded by ACSL4 or ACSBG1 or ACSL3 or ACSBG2 or SLC27A2 or ACSL1 or ACSL6 or ACSL5.
- (7Z)-tetradecenoic acid + ATP + CoA <=> (7Z)-tetradecenoyl-CoA + AMP + PPi in the endoplasmic reticulum. Long-Chain-Fatty-Acid Coenzyme A Ligase (EC 6.2.1.3), encoded by ACSL4 or ACSBG1 or ACSL3 or ACSBG2 or SLC27A2 or ACSL1 or ACSL6 or ACSL5.
- AMP + pentadecanoyl-CoA + PPi <=> ATP + CoA + pentadecylic acid in the endoplasmic reticulum. Long-Chain-Fatty-Acid Coenzyme A Ligase (EC 6.2.1.3), encoded by ACSL4 or ACSBG1 or ACSL3 or ACSBG2 or SLC27A2 or ACSL1 or ACSL6 or ACSL5.
- AMP + palmitoyl-CoA + PPi <=> ATP + CoA + palmitate in the endoplasmic reticulum. HMR_2949 (EC 6.2.1.3), encoded by ACSL4 or ACSBG1 or ACSL3 or ACSBG2 or SLC27A2 or ACSL1 or ACSL6 or ACSL5.
- 7-hexadecenoyl-CoA + AMP + PPi <=> 7-palmitoleic acid + ATP + CoA in the endoplasmic reticulum. Long-Chain-Fatty-Acid Coenzyme A Ligase (EC 6.2.1.3), encoded by ACSL4 or ACSBG1 or ACSL3 or ACSBG2 or SLC27A2 or ACSL1 or ACSL6 or ACSL5.
- AMP + palmitoleoyl-CoA + PPi <=> ATP + CoA + palmitolate in the endoplasmic reticulum. HMR_2952 (EC 6.2.1.3), encoded by ACSL4 or ACSBG1 or ACSL3 or ACSBG2 or SLC27A2 or ACSL1 or ACSL6 or ACSL5.
- AMP + heptadecanoyl-CoA + PPi <=> ATP + CoA + margaric acid in the endoplasmic reticulum. Long-Chain-Fatty-Acid Coenzyme A Ligase (EC 6.2.1.3), encoded by ACSL4 or ACSBG1 or ACSL3 or ACSBG2 or SLC27A2 or ACSL1 or ACSL6 or ACSL5.
- (10Z)-heptadecenoic acid + ATP + CoA <=> (10Z)-heptadecenoyl-CoA + AMP + PPi in the endoplasmic reticulum. Long-Chain-Fatty-Acid Coenzyme A Ligase (EC 6.2.1.3), encoded by ACSL4 or ACSBG1 or ACSL3 or ACSBG2 or SLC27A2 or ACSL1 or ACSL6 or ACSL5.
- 9-heptadecenoyl-CoA + AMP + PPi <=> 9-heptadecylenic acid + ATP + CoA in the endoplasmic reticulum. Long-Chain-Fatty-Acid Coenzyme A Ligase (EC 6.2.1.3), encoded by ACSL4 or ACSBG1 or ACSL3 or ACSBG2 or SLC27A2 or ACSL1 or ACSL6 or ACSL5.
- AMP + PPi + stearoyl-CoA <=> ATP + CoA + stearate in the endoplasmic reticulum. Long-Chain-Fatty-Acid Coenzyme A Ligase (EC 6.2.1.3), encoded by ACSL4 or ACSBG1 or ACOT2 or ACSL3 or ACSBG2 or SLC27A2 or ACSL1 or ACSL6 or ACOT4 or ACSL5.
- ATP + CoA + oleate => AMP + oleoyl-CoA + PPi in the endoplasmic reticulum. HMR_2959 (EC 6.2.1.3), encoded by ACSL4 or ACSBG1 or ACSL3 or ACSBG2 or SLC27A2 or ACSL1 or ACSL6 or ACSL5.
- (9E)-octadecenoyl-CoA + AMP + PPi <=> ATP + CoA + elaidate in the endoplasmic reticulum. Long-Chain-Fatty-Acid Coenzyme A Ligase (EC 6.2.1.3), encoded by ACSL4 or ACSBG1 or ACSL3 or ACSBG2 or SLC27A2 or ACSL1 or ACSL6 or ACSL5.
- (13Z)-octadecenoic acid + ATP + CoA <=> (13Z)-octadecenoyl-CoA + AMP + PPi in the endoplasmic reticulum. Long-Chain-Fatty-Acid Coenzyme A Ligase (EC 6.2.1.3), encoded by ACSL4 or ACSBG1 or ACSL3 or ACSBG2 or SLC27A2 or ACSL1 or ACSL6 or ACSL5.
- AMP + cis-vaccenoyl-CoA + PPi <=> ATP + cis-vaccenic acid + CoA in the endoplasmic reticulum. Long-Chain-Fatty-Acid Coenzyme A Ligase (EC 6.2.1.3), encoded by ACSL4 or ACSBG1 or ACSL3 or ACSBG2 or SLC27A2 or ACSL1 or ACSL6 or ACSL5.
- (6Z,9Z)-octadecadienoic acid + ATP + CoA <=> (6Z,9Z)-octadecadienoyl-CoA + AMP + PPi in the endoplasmic reticulum. Long-Chain-Fatty-Acid Coenzyme A Ligase (EC 6.2.1.3), encoded by ACSL4 or ACSBG1 or ACSL3 or ACSBG2 or SLC27A2 or ACSL1 or ACSL6 or ACSL5.
- AMP + nonadecanoyl-CoA + PPi <=> ATP + CoA + nonadecylic acid in the endoplasmic reticulum. Long-Chain-Fatty-Acid Coenzyme A Ligase (EC 6.2.1.3), encoded by ACSL4 or ACSBG1 or ACSL3 or ACSBG2 or SLC27A2 or ACSL1 or ACSL6 or ACSL5.
- AMP + eicosanoyl-CoA + PPi <=> ATP + CoA + eicosanoate in the endoplasmic reticulum. Long-Chain-Fatty-Acid Coenzyme A Ligase (EC 6.2.1.3), encoded by ACSL4 or ACSBG1 or ACSL3 or ACSBG2 or SLC27A2 or ACSL1 or ACSL6 or ACSL5.
- (11Z)-eicosenoyl-CoA + AMP + PPi <=> ATP + cis-gondoic acid + CoA in the endoplasmic reticulum. Long-Chain-Fatty-Acid Coenzyme A Ligase (EC 6.2.1.3), encoded by ACSL4 or ACSBG1 or ACSL3 or ACSBG2 or SLC27A2 or ACSL1 or ACSL6 or ACSL5.
- (13Z)-eicosenoic acid + ATP + CoA <=> (13Z)-eicosenoyl-CoA + AMP + PPi in the endoplasmic reticulum. Long-Chain-Fatty-Acid Coenzyme A Ligase (EC 6.2.1.3), encoded by ACSL4 or ACSBG1 or ACSL3 or ACSBG2 or SLC27A2 or ACSL1 or ACSL6 or ACSL5.
- 9-eicosenoic acid + ATP + CoA <=> 9-eicosenoyl-CoA + AMP + PPi in the endoplasmic reticulum. Long-Chain-Fatty-Acid Coenzyme A Ligase (EC 6.2.1.3), encoded by ACSL4 or ACSBG1 or ACSL3 or ACSBG2 or SLC27A2 or ACSL1 or ACSL6 or ACSL5.
- (8Z,11Z)-eicosadienoyl-CoA + AMP + PPi <=> 8,11-eicosadienoic acid + ATP + CoA in the endoplasmic reticulum. Long-Chain-Fatty-Acid Coenzyme A Ligase (EC 6.2.1.3), encoded by ACSL4 or ACSBG1 or ACSL3 or ACSBG2 or SLC27A2 or ACSL1 or ACSL6 or ACSL5.
- (5Z,8Z,11Z)-eicosatrienoyl-CoA + AMP + PPi <=> ATP + CoA + mead acid in the endoplasmic reticulum. Long-Chain-Fatty-Acid Coenzyme A Ligase (EC 6.2.1.3), encoded by ACSL4 or ACSBG1 or ACSL3 or ACSBG2 or SLC27A2 or ACSL1 or ACSL6 or ACSL5.
- AMP + heneicosanoyl-CoA + PPi <=> ATP + CoA + henicosanoic acid in the endoplasmic reticulum. Long-Chain-Fatty-Acid Coenzyme A Ligase (EC 6.2.1.3), encoded by ACSL4 or ACSBG1 or ACSL3 or ACSBG2 or SLC27A2 or ACSL1 or ACSL6 or ACSL5.
- AMP + docosanoyl-CoA + PPi <=> ATP + behenic acid + CoA in the endoplasmic reticulum. Long-Chain-Fatty-Acid Coenzyme A Ligase (EC 6.2.1.3), encoded by ACSL4 or ACSBG1 or ACSL3 or ACSBG2 or SLC27A2 or ACSL1 or ACSL6 or ACSL5.
- (13Z)-docosenoyl-CoA + AMP + PPi <=> ATP + cis-erucic acid + CoA in the endoplasmic reticulum. Long-Chain-Fatty-Acid Coenzyme A Ligase (EC 6.2.1.3), encoded by ACSL4 or ACSBG1 or ACSL3 or ACSBG2 or SLC27A2 or ACSL1 or ACSL6 or ACSL5.
- (11Z)-docosenoyl-CoA + AMP + PPi <=> ATP + cis-cetoleic acid + CoA in the endoplasmic reticulum. Long-Chain-Fatty-Acid Coenzyme A Ligase (EC 6.2.1.3), encoded by ACSL4 or ACSBG1 or ACSL3 or ACSBG2 or SLC27A2 or ACSL1 or ACSL6 or ACSL5.
- AMP + PPi + tricosanoyl-CoA <=> ATP + CoA + tricosanoic acid in the endoplasmic reticulum. Long-Chain-Fatty-Acid Coenzyme A Ligase (EC 6.2.1.3), encoded by ACSL4 or ACSBG1 or ACSL3 or ACSBG2 or SLC27A2 or ACSL1 or ACSL6 or ACSL5.
- AMP + PPi + tetracosanoyl-CoA <=> ATP + CoA + lignocerate in the endoplasmic reticulum. Long-Chain-Fatty-Acid Coenzyme A Ligase (EC 6.2.1.3), encoded by ACSL4 or ACSBG1 or ACSL3 or ACSBG2 or SLC27A2 or ACSL1 or ACSL6 or ACSL5.
- (15Z)-tetracosenoyl-CoA + AMP + PPi <=> ATP + CoA + nervonic acid in the endoplasmic reticulum. Long-Chain-Fatty-Acid Coenzyme A Ligase (EC 6.2.1.3), encoded by ACSL4 or ACSBG1 or ACSL3 or ACSBG2 or SLC27A2 or ACSL1 or ACSL6 or ACSL5.
- AMP + hexacosanoyl-CoA + PPi <=> ATP + cerotic acid + CoA in the endoplasmic reticulum. Long-Chain-Fatty-Acid Coenzyme A Ligase (EC 6.2.1.3), encoded by ACSL4 or ACSBG1 or ACSL3 or ACSBG2 or SLC27A2 or ACSL1 or ACSL6 or ACSL5.
- AMP + hexacosenoyl-CoA + PPi <=> ATP + CoA + ximenic acid in the endoplasmic reticulum. Long-Chain-Fatty-Acid Coenzyme A Ligase (EC 6.2.1.3), encoded by ACSL4 or ACSBG1 or ACSL3 or ACSBG2 or SLC27A2 or ACSL1 or ACSL6 or ACSL5.
- AMP + linolenoyl-CoA + PPi <=> ATP + CoA + linolenate in the endoplasmic reticulum. HMR_2981 (EC 6.2.1.3), encoded by ACSL4 or ACSBG1 or ACSL3 or ACSBG2 or SLC27A2 or ACSL1 or ACSL6 or ACSL5.
- (6Z,9Z,12Z,15Z)-octadecatetraenoyl-CoA + AMP + PPi <=> ATP + CoA + stearidonic acid in the endoplasmic reticulum. Long-Chain-Fatty-Acid Coenzyme A Ligase (EC 6.2.1.3), encoded by ACSL4 or ACSBG1 or ACSL3 or ACSBG2 or SLC27A2 or ACSL1 or ACSL6 or ACSL5.
- (8Z,11Z,14Z,17Z)-eicosatetraenoyl-CoA + AMP + PPi <=> ATP + CoA + omega-3-arachidonic acid in the endoplasmic reticulum. Long-Chain-Fatty-Acid Coenzyme A Ligase (EC 6.2.1.3), encoded by ACSL4 or ACSBG1 or ACSL3 or ACSBG2 or SLC27A2 or ACSL1 or ACSL6 or ACSL5.
- (5Z,8Z,11Z,14Z,17Z)-eicosapentaenoyl-CoA + AMP + PPi <=> ATP + CoA + EPA in the endoplasmic reticulum. HMR_2984 (EC 6.2.1.3), encoded by ACSL4 or ACSBG1 or ACSL3 or ACSBG2 or SLC27A2 or ACSL1 or ACSL6 or ACSL5.
- (7Z,10Z,13Z,16Z,19Z)-docosapentaenoyl-CoA + AMP + PPi <=> ATP + CoA + DPA in the endoplasmic reticulum. Long-Chain-Fatty-Acid Coenzyme A Ligase (EC 6.2.1.3), encoded by ACSL4 or ACSBG1 or ACSL3 or ACSBG2 or SLC27A2 or ACSL1 or ACSL6 or ACSL5.
- (9Z,12Z,15Z,18Z,21Z)-TPA + ATP + CoA <=> (9Z,12Z,15Z,18Z,21Z)-tetracosapentaenoyl-CoA + AMP + PPi in the endoplasmic reticulum. Long-Chain-Fatty-Acid Coenzyme A Ligase (EC 6.2.1.3), encoded by ACSL4 or ACSBG1 or ACSL3 or ACSBG2 or SLC27A2 or ACSL1 or ACSL6 or ACSL5.
- (6Z,9Z,12Z,15Z,18Z,21Z)-THA + ATP + CoA <=> (6Z,9Z,12Z,15Z,18Z,21Z)-tetracosahexaenoyl-CoA + AMP + PPi in the endoplasmic reticulum. HMR_2987 (EC 6.2.1.3), encoded by ACSL4 or ACSBG1 or ACSL3 or ACSBG2 or SLC27A2 or ACSL1 or ACSL6 or ACSL5.
- (4Z,7Z,10Z,13Z,16Z,19Z)-docosahexaenoyl-CoA + AMP + PPi <=> ATP + CoA + DHA in the endoplasmic reticulum. Long-Chain-Fatty-Acid Coenzyme A Ligase (EC 6.2.1.3), encoded by ACSL4 or ACSBG1 or ACSL3 or ACSBG2 or SLC27A2 or ACSL1 or ACSL6 or ACSL5.
- (11Z,14Z,17Z)-eicosatrienoic acid + ATP + CoA <=> (11Z,14Z,17Z)-eicosatrienoyl-CoA + AMP + PPi in the endoplasmic reticulum. Long-Chain-Fatty-Acid Coenzyme A Ligase (EC 6.2.1.3), encoded by ACSL4 or ACSBG1 or ACSL3 or ACSBG2 or SLC27A2 or ACSL1 or ACSL6 or ACSL5.
- 13,16,19-docosatrienoic acid + ATP + CoA <=> 13,16,19-docosatrienoyl-CoA + AMP + PPi in the endoplasmic reticulum. Long-Chain-Fatty-Acid Coenzyme A Ligase (EC 6.2.1.3), encoded by ACSL4 or ACSBG1 or ACSL3 or ACSBG2 or SLC27A2 or ACSL1 or ACSL6 or ACSL5.
- AMP + linoleoyl-CoA + PPi <=> ATP + CoA + linoleate in the endoplasmic reticulum. HMR_2991 (EC 6.2.1.3), encoded by ACSL4 or ACSBG1 or ACSL3 or ACSBG2 or SLC27A2 or ACSL1 or ACSL6 or ACSL5.
- AMP + gamma-linolenoyl-CoA + PPi <=> ATP + CoA + gamma-linolenate in the endoplasmic reticulum. HMR_2992 (EC 6.2.1.3), encoded by ACSL4 or ACSBG1 or ACSL3 or ACSBG2 or SLC27A2 or ACSL1 or ACSL6 or ACSL5.
- AMP + dihomo-gamma-linolenoyl-CoA + PPi <=> ATP + CoA + dihomo-gamma-linolenate in the endoplasmic reticulum. Long-Chain-Fatty-Acid Coenzyme A Ligase (EC 6.2.1.3), encoded by ACSL4 or ACSBG1 or ACSL3 or ACSBG2 or SLC27A2 or ACSL1 or ACSL6 or ACSL5.
- AMP + arachidonyl-CoA + PPi <=> arachidonate + ATP + CoA in the endoplasmic reticulum. HMR_2996 (EC 6.2.1.3), encoded by ACSL4 or ACSBG1 or ACSL3 or ACSBG2 or SLC27A2 or ACSL1 or ACSL6 or ACSL5.
- (7Z,10Z,13Z,16Z)-docosatetraenoyl-CoA + AMP + PPi <=> adrenic acid + ATP + CoA in the endoplasmic reticulum. Long-Chain-Fatty-Acid Coenzyme A Ligase (EC 6.2.1.3), encoded by ACSL4 or ACSBG1 or ACSL3 or ACSBG2 or SLC27A2 or ACSL1 or ACSL6 or ACSL5.
- (9Z,12Z,15Z,18Z)-TTA + ATP + CoA <=> (9Z,12Z,15Z,18Z)-tetracosatetraenoyl-CoA + AMP + PPi in the endoplasmic reticulum. Long-Chain-Fatty-Acid Coenzyme A Ligase (EC 6.2.1.3), encoded by ACSL4 or ACSBG1 or ACSL3 or ACSBG2 or SLC27A2 or ACSL1 or ACSL6 or ACSL5.
- (6Z,9Z,12Z,15Z,18Z)-TPA + ATP + CoA <=> (6Z,9Z,12Z,15Z,18Z)-tetracosapentaenoyl-CoA + AMP + PPi in the endoplasmic reticulum. HMR_3000 (EC 6.2.1.3), encoded by ACSL4 or ACSBG1 or ACSL3 or ACSBG2 or SLC27A2 or ACSL1 or ACSL6 or ACSL5.
- (4Z,7Z,10Z,13Z,16Z)-DPA + ATP + CoA <=> (4Z,7Z,10Z,13Z,16Z)-docosapentaenoyl-CoA + AMP + PPi in the endoplasmic reticulum. Long-Chain-Fatty-Acid Coenzyme A Ligase (EC 6.2.1.3), encoded by ACSL4 or ACSBG1 or ACSL3 or ACSBG2 or SLC27A2 or ACSL1 or ACSL6 or ACSL5.
- (11Z,14Z)-eicosadienoic acid + ATP + CoA <=> (11Z,14Z)-eicosadienoyl-CoA + AMP + PPi in the endoplasmic reticulum. Long-Chain-Fatty-Acid Coenzyme A Ligase (EC 6.2.1.3), encoded by ACSL4 or ACSBG1 or ACSL3 or ACSBG2 or SLC27A2 or ACSL1 or ACSL6 or ACSL5.
- (13Z,16Z)-docosadienoic acid + ATP + CoA <=> (13Z,16Z)-docosadienoyl-CoA + AMP + PPi in the endoplasmic reticulum. Long-Chain-Fatty-Acid Coenzyme A Ligase (EC 6.2.1.3), encoded by ACSL4 or ACSBG1 or ACSL3 or ACSBG2 or SLC27A2 or ACSL1 or ACSL6 or ACSL5.